Pyrimidine metabolism - Burkholderia mallei SAVP1
KEGG pathway bmv00240
Organism: Burkholderia mallei SAVP1 (Prokaryotes > Bacteria > Betaproteobacteria > Burkholderia)
The steps and any description are KEGG's general ones. This genome's genes are matched to them by orthology.
Class: Metabolism > Nucleotide metabolism

## Pyrimidine deoxyribonucleotide biosynthesis, UDP => dTTP (module M00938, complete in this genome)
Step 1: UDP => dUDP. dUDP + Thioredoxin disulfide + H2O <=> Thioredoxin + UDP (R02018, EC 1.17.4.1). Catalysed by ribonucleoside-diphosphate reductase alpha chain: BMASAVP1_1051, nrdA (BMASAVP1_A0431); ribonucleoside-diphosphate reductase beta chain: nrdB (BMASAVP1_A0430).
Step 2: dUDP <=> dUTP. ATP + dUDP <=> ADP + dUTP (R02331, EC 2.7.4.6). Catalysed by nucleoside-diphosphate kinase: ndk (BMASAVP1_A1838).
Step 3: dUTP => dUMP. dUTP + H2O <=> dUMP + Diphosphate (R02100, EC 3.6.1.23). Catalysed by dUTP diphosphatase: dut (BMASAVP1_A2661).
Step 4: dUMP => dTMP. dUMP + 5,10-Methylenetetrahydrofolate <=> Dihydrofolate + dTMP (R02101, EC 2.1.1.45). Catalysed by thymidylate synthase: thyA (BMASAVP1_A2523).
Step 5: dTMP => dTDP. ATP + dTMP <=> ADP + dTDP (R02094, EC 2.7.4.9). Catalysed by dTMP kinase: tmk (BMASAVP1_A1916).
Step 6: dTDP <=> dTTP. ATP + dTDP <=> ADP + dTTP (R02093, EC 2.7.4.6). Catalysed by nucleoside-diphosphate kinase: ndk.

## Pyrimidine ribonucleotide biosynthesis, UMP => UDP/UTP,CDP/CTP (module M00052, complete in this genome)
Step 1: UMP <=> UDP. ATP + UMP <=> ADP + UDP (R00158, EC 2.7.4.22). Catalysed by uridylate kinase: pyrH (BMASAVP1_A2054).
Step 2: UDP <=> UTP. ATP + UDP <=> ADP + UTP (R00156, EC 2.7.4.6). Catalysed by nucleoside-diphosphate kinase: ndk.
Step 3: UTP => CTP. ATP + UTP + Ammonia <=> ADP + Orthophosphate + CTP (R00571, EC 6.3.4.2). Catalysed by CTP synthase: pyrG (BMASAVP1_A2195). Alternatively: ATP + UTP + L-Glutamine + H2O <=> ADP + Orthophosphate + CTP + L-Glutamate (R00573, EC 6.3.4.2). Catalysed by CTP synthase: pyrG.
Step 4: CTP <=> CDP. ATP + CDP <=> ADP + CTP (R00570, EC 2.7.4.6). Catalysed by nucleoside-diphosphate kinase: ndk.

## Deoxyribonucleotide biosynthesis, ADP/GDP/CDP/UDP => dATP/dGTP/dCTP/dUTP (module M00053, complete in this genome)
Step 1: ADP => dADP. dADP + Thioredoxin disulfide + H2O <=> Thioredoxin + ADP (R02017, EC 1.17.4.1). Catalysed by ribonucleoside-diphosphate reductase alpha chain: BMASAVP1_1051, nrdA; ribonucleoside-diphosphate reductase beta chain: nrdB.
Step 2: dADP => dATP. ATP + dADP <=> ADP + dATP (R01137, EC 2.7.4.6). Catalysed by nucleoside-diphosphate kinase: ndk.
Step 3: New starting compound: GDP => dGDP. dGDP + Thioredoxin disulfide + H2O <=> GDP + Thioredoxin (R02019, EC 1.17.4.1). Catalysed by ribonucleoside-diphosphate reductase alpha chain: BMASAVP1_1051, nrdA; ribonucleoside-diphosphate reductase beta chain: nrdB.
Step 4: dGDP => dGTP. ATP + dGDP <=> ADP + dGTP (R01857, EC 2.7.4.6). Catalysed by nucleoside-diphosphate kinase: ndk.
Step 5: New starting compound: CDP => dCDP. dCDP + Thioredoxin disulfide + H2O <=> Thioredoxin + CDP (R02024, EC 1.17.4.1). Catalysed by ribonucleoside-diphosphate reductase alpha chain: BMASAVP1_1051, nrdA; ribonucleoside-diphosphate reductase beta chain: nrdB.
Step 6: dCDP <=> dCTP. ATP + dCDP <=> ADP + dCTP (R02326, EC 2.7.4.6). Catalysed by nucleoside-diphosphate kinase: ndk.
Step 7: New starting compound: UDP => dUDP. Reaction R02018 (BMASAVP1_1051, nrdA, nrdB), as in step 1 of module M00938.
Step 8: dUDP <=> dUTP. Reaction R02331 (ndk), as in step 2 of module M00938.

## De novo pyrimidine biosynthesis, glutamine (+ PRPP) => UMP (module M00051, partly present)
Step 1: L-Glutamine => Carbamoyl phosphate. 2 ATP + L-Glutamine + HCO3- + H2O <=> 2 ADP + Orthophosphate + L-Glutamate + Carbamoyl phosphate (R00575, EC 6.3.5.5). Catalysed by carbamoyl-phosphate synthase large subunit: carB (BMASAVP1_A1283); carbamoyl-phosphate synthase small subunit: carA (BMASAVP1_A1281).
Step 2: Carbamoyl phosphate => N-Carbamoyl-L-aspartate. Carbamoyl phosphate + L-Aspartate <=> Orthophosphate + N-Carbamoyl-L-aspartate (R01397, EC 2.1.3.2). Catalysed by aspartate carbamoyltransferase catalytic subunit: pyrB (BMASAVP1_A0919).
Step 3: N-Carbamoyl-L-aspartate <=> (S)-Dihydroorotate. (S)-Dihydroorotate + H2O <=> N-Carbamoyl-L-aspartate (R01993, EC 3.5.2.3). Catalysed by dihydroorotase: pyrC (BMASAVP1_A0338), pyrC' (BMASAVP1_A0920).
Step 4: (S)-Dihydroorotate <=> Orotate. (S)-Dihydroorotate + Quinone <=> Orotate + Hydroquinone (R01868, EC 1.3.5.2). Catalysed by dihydroorotate dehydrogenase: pyrD (BMASAVP1_A1736).
Step 5: Orotate + 5-Phospho-alpha-D-ribose 1-diphosphate <=> Orotidine 5'-phosphate. Orotidine 5'-phosphate + Diphosphate <=> Orotate + 5-Phospho-alpha-D-ribose 1-diphosphate (R01870, EC 2.4.2.10). Catalysed by orotate phosphoribosyltransferase: pyrE-1 (BMASAVP1_A3125), pyrE-2 (BMASAVP1_A3531).
Step 6: Orotidine 5'-phosphate => UMP. Orotidine 5'-phosphate <=> UMP + CO2 (R00965, EC 4.1.1.23). Catalysed by orotidine-5'-phosphate decarboxylase: pyrF (BMASAVP1_A0401).

## Further reactions
  3-Ureidopropionate => beta-Alanine. 3-Ureidopropionate + H2O <=> beta-Alanine + CO2 + Ammonia (R00905, EC 3.5.1.6). Catalysed by beta-ureidopropionase / N-carbamoyl-L-amino-acid hydrolase: amaB-1 (BMASAVP1_A0702).
  (R)-3-Ureidoisobutyrate => (R)-3-Amino-2-methylpropanoate. (R)-3-Ureidoisobutyrate + H2O <=> (R)-3-Amino-2-methylpropanoate + CO2 + Ammonia (R04666, EC 3.5.1.6). Catalysed by beta-ureidopropionase / N-carbamoyl-L-amino-acid hydrolase: amaB-1.
  3-Oxopropanoate => 3-Hydroxypropanoate. 3-Hydroxypropanoate + NADP+ <=> 3-Oxopropanoate + NADPH + H+ (R09289, EC 1.1.1.-). Catalysed by 3-hydroxypropanoate dehydrogenase: BMASAVP1_0325; 3-hydroxy acid dehydrogenase / malonic semialdehyde reductase: BMASAVP1_A0832.
  Uracil => UMP. UMP + Diphosphate <=> Uracil + 5-Phospho-alpha-D-ribose 1-diphosphate (R00966, EC 2.4.2.9). Catalysed by uracil phosphoribosyltransferase: upp (BMASAVP1_A1077); pyrimidine operon attenuation protein / uracil phosphoribosyltransferase: pyrR (BMASAVP1_A0918).
  UMP => Uridine. UMP + H2O <=> Uridine + Orthophosphate (R00963, EC 3.1.3.5). Catalysed by 5'/3'-nucleotidase: surE (BMASAVP1_A1847).
  dUMP => dUDP. ATP + dUMP <=> ADP + dUDP (R02098, EC 2.7.4.9). Catalysed by dTMP kinase: tmk.
  dUMP => Deoxyuridine. dUMP + H2O <=> Deoxyuridine + Orthophosphate (R02102, EC 3.1.3.5). Catalysed by 5'/3'-nucleotidase: surE.
  Deoxyuridine <=> Uracil. Deoxyuridine + Orthophosphate <=> Uracil + 2-Deoxy-D-ribose 1-phosphate (R02484, EC 2.4.2.4). Catalysed by thymidine phosphorylase: deoA (BMASAVP1_1276).
  dTMP => Thymidine. dTMP + H2O <=> Thymidine + Orthophosphate (R01569, EC 3.1.3.5). Catalysed by 5'/3'-nucleotidase: surE.
  Thymidine <=> Thymine + 2-Deoxy-D-ribose 1-phosphate. Thymidine + Orthophosphate <=> Thymine + 2-Deoxy-D-ribose 1-phosphate (R01570, EC 2.4.2.4). Catalysed by thymidine phosphorylase: deoA.
  dTTP => dTMP. dTTP + H2O <=> dTMP + Diphosphate (R11323, EC 3.6.1.-). Catalysed by nucleoside triphosphate pyrophosphatase: maf (BMASAVP1_A1069).
  UTP => UMP. UTP + H2O <=> UMP + Diphosphate (R00662, EC 3.6.1.-). Catalysed by nucleoside triphosphate pyrophosphatase: maf.
  UTP => dUTP. UTP + Formate <=> dUTP + CO2 + H2O (R11635, EC 1.1.98.6). Catalysed by ribonucleoside-triphosphate reductase (formate): nrdD (BMASAVP1_A2383).
  CTP => CMP. CTP + H2O <=> CMP + Diphosphate (R00515, EC 3.6.1.-). Catalysed by nucleoside triphosphate pyrophosphatase: maf.
  CMP => Cytidine. CMP + H2O <=> Cytidine + Orthophosphate (R00511, EC 3.1.3.5). Catalysed by 5'/3'-nucleotidase: surE.
  CMP <=> CDP. ATP + CMP <=> ADP + CDP (R00512, EC 2.7.4.25). Catalysed by CMP/dCMP kinase: cmk (BMASAVP1_A2573).
  dCMP => Deoxycytidine. dCMP + H2O <=> Deoxycytidine + Orthophosphate (R01664, EC 3.1.3.5). Catalysed by 5'/3'-nucleotidase: surE.
  dCMP <=> dCDP. ATP + dCMP <=> ADP + dCDP (R01665, EC 2.7.4.25). Catalysed by CMP/dCMP kinase: cmk.
  2'-Deoxy-5-hydroxymethylcytidine-5'-diphosphate => 2'-Deoxy-5-hydroxymethylcytidine-5'-triphosphate. 2'-Deoxy-5-hydroxymethylcytidine-5'-diphosphate + ATP <=> 2'-Deoxy-5-hydroxymethylcytidine-5'-triphosphate + ADP (R00139, EC 2.7.4.6). Catalysed by nucleoside-diphosphate kinase: ndk.
  Deoxycytidine => Deoxyuridine. Deoxycytidine + H2O <=> Deoxyuridine + Ammonia (R02485, EC 3.5.4.5). Catalysed by cytidine deaminase: cdd (BMASAVP1_1279).
  dCTP => dUTP. dCTP + H2O <=> dUTP + Ammonia (R02325, EC 3.5.4.13). Catalysed by dCTP deaminase: dcd (BMASAVP1_A2299).
  Cytidine => Uridine. Cytidine + H2O <=> Uridine + Ammonia (R01878, EC 3.5.4.5). Catalysed by cytidine deaminase: cdd.
  CTP => dCTP. CTP + Formate <=> dCTP + CO2 + H2O (R11636, EC 1.1.98.6). Catalysed by ribonucleoside-triphosphate reductase (formate): nrdD.
  2',3'-Cyclic UMP => 3'-UMP. 2',3'-Cyclic UMP + H2O <=> 3'-UMP (R03538, EC 3.1.4.16). Catalysed by 2',3'-cyclic-nucleotide 2'-phosphodiesterase / 3'-nucleotidase: cpdB (BMASAVP1_A0233).
  3'-UMP => Uridine. 3'-UMP + H2O <=> Uridine + Orthophosphate (R01877, EC 3.1.3.6). Catalysed by 2',3'-cyclic-nucleotide 2'-phosphodiesterase / 3'-nucleotidase: cpdB; 5'/3'-nucleotidase: surE.
  2',3'-Cyclic CMP => 3'-CMP. 2',3'-Cyclic CMP + H2O <=> 3'-CMP (R03929, EC 3.1.4.16). Catalysed by 2',3'-cyclic-nucleotide 2'-phosphodiesterase / 3'-nucleotidase: cpdB.
  3'-CMP => Cytidine. 3'-CMP + H2O <=> Cytidine + Orthophosphate (R02370, EC 3.1.3.6). Catalysed by 2',3'-cyclic-nucleotide 2'-phosphodiesterase / 3'-nucleotidase: cpdB; 5'/3'-nucleotidase: surE.

## Compounds on the reference map, across all species
UDP; DNA; RNA; CMP; CTP; L-Glutamine; UTP; Urea; beta-Alanine; UMP; Uracil; CDP; 5-Phospho-alpha-D-ribose 1-diphosphate; Carbamoyl phosphate; Thymine; Thymidine; 3-Oxopropanoate; dCMP; Orotate; Uridine; (S)-Dihydroorotate; dTDP; dTMP; dUMP; Cytosine; Malonate; 5,6-Dihydrouracil; N-Carbamoyl-L-aspartate; dCTP; dTTP; dUTP; Cytidine; Deoxyuridine; 2-Deoxy-D-ribose 1-phosphate; dCDP; Barbiturate; Deoxycytidine; 3',5'-Cyclic CMP; 3-Hydroxypropanoate; Orotidine 5'-phosphate; Pseudouridine 5'-phosphate; (R)-3-Amino-2-methylpropanoate; dUDP; 3'-UMP; Carbamate; Pseudouridine; Methylmalonate; 2',3'-Cyclic CMP; 2',3'-Cyclic UMP; 5-Methylcytosine; 3-Ureidopropionate; 5-Hydroxymethyldeoxycytidylate; 5-Methylbarbiturate; 3'-CMP; P1,P4-Bis(5'-uridyl) tetraphosphate; 2'-Deoxy-5-hydroxymethylcytidine-5'-diphosphate; 2'-Deoxy-5-hydroxymethylcytidine-5'-triphosphate; 3-Oxo-3-ureidopropanoate; (Z)-3-Ureidoacrylate peracid; (Z)-3-Peroxyaminoacrylate; Aminoacrylate; Ureidoacrylate; 3-Oxo-3-ureidoisobutyrate; (R)-5,6-Dihydrothymine; (R)-3-Ureidoisobutyrate; 3',5'-Cyclic UMP

## Modules complete in this genome
  Pyrimidine ribonucleotide biosynthesis, UMP => UDP/UTP,CDP/CTP (M00052)
  Deoxyribonucleotide biosynthesis, ADP/GDP/CDP/UDP => dATP/dGTP/dCTP/dUTP (M00053)
  Pyrimidine deoxyribonucleotide biosynthesis, UDP => dTTP (M00938)

## Related pathways
  Pentose phosphate pathway; Arginine biosynthesis; Alanine, aspartate and glutamate metabolism; Valine, leucine and isoleucine degradation; beta-Alanine metabolism
